Phenylalanine metabolism in Salmonella enterica subsp enterica serovar Enteritidis str 642046 4 7
Subsystem of AGORA2 Salmonella enterica subsp enterica serovar Enteritidis str 642046 4 7, a genome-scale metabolic model of Salmonella enterica subsp enterica serovar Enteritidis str 642046 4 7, version 2.01. It holds 20 reactions and 33 genes.

1. 3-deoxy-D-arabino-heptulosonate 7-phosphate synthetase (DDPA), EC 4.1.2.15
   D-Erythrose 4-phosphate + H2O + Phosphoenolpyruvate → 2-Dehydro-3-deoxy-D-arabino-heptonate 7-phosphate + phosphate  (cytosol)
   Genes: unknown genes and (SEEE4647_RS24810 or SEEE4647_RS24770 or SEEE4647_RS38735)

2. 3-dehydroquinate synthase (DHQS), EC 4.2.3.4
   2-Dehydro-3-deoxy-D-arabino-heptonate 7-phosphate → 3-Dehydroquinate + phosphate  (cytosol)
   Genes: SEEE4647_RS31795 or WP_000439826.1

3. 3-dehydroquinate dehydratase, irreversible (DHQTi), EC 4.2.1.10
   3-Dehydroquinate → 3-Dehydroshikimate + H2O  (cytosol)
   Genes: SEEE4647_RS38660

4. shikimate dehydrogenase (SHK3Dr), EC 1.1.1.25
   3-Dehydroshikimate + H+ + NADPH ⇌ NADP+ + Shikimate  (cytosol)
   Genes: SEEE4647_RS41450 or SEEE4647_RS38655 or WP_000166716.1 or SEEE4647_RS36455 or WP_000451194.1 or WP_000383488.1

5. shikimate:NAD+ 3-oxidoreductase (SHK3OR)
   NAD+ + Shikimate ⇌ 3-Dehydroshikimate + H+ + NADH  (cytosol)
   Genes: WP_000383488.1

6. shikimate kinase (SHKK), EC 2.7.1.71
   ATP + Shikimate → ADP + H+ + Shikimate 5-phosphate  (cytosol)
   Genes: 984219.3.1602_1.peg or 984219.3.4465_3.peg

7. 3-phosphoshikimate 1-carboxyvinyltransferase (PSCVT), EC 2.5.1.19
   Phosphoenolpyruvate + Shikimate 5-phosphate ⇌ 5-O-(1-Carboxyvinyl)-3-phosphoshikimate + phosphate  (cytosol)
   Genes: 984219.3.1914_6.peg

8. chorismate synthase (CHORS), EC 4.2.3.5
   5-O-(1-Carboxyvinyl)-3-phosphoshikimate → chorismate + phosphate  (cytosol)
   Genes: 984219.3.2691.peg

9. chorismate mutase (CHORM), EC 5.4.99.5
   chorismate → Prephenate  (cytosol)
   Genes: 984219.3.3120_10_13.peg or 984219.3.3122_10_23.peg

10. L-arogenate aminotransferase (LAGAT)
   L-Arogenate + 2-Oxoglutarate ⇌ L-glutamate + Prephenate  (cytosol)
   Genes: WP_000581213.1 or SEEE4647_RS39705

11. Phenylalanine Transaminase (PHETA1), EC 2.6.1.1, 2.6.1.42, 2.6.1.5, 2.6.1.57, 2.6.1.58, 2.6.1.9
   2-Oxoglutarate + L-phenylalanine ⇌ L-glutamate + keto-phenylpyruvate  (cytosol)
   Genes: 984219.3.1829_21.peg or 984219.3.1935_21.peg or 984219.3.2539_16.peg or 984219.3.2811_21.peg or 984219.3.2990_20.peg or 984219.3.495_21.peg or 984219.3.615_21.peg

12. L-arogenate:2-oxoglutarate aminotransferase (LARGNAT), EC 2.6.1.57
   L-Arogenate + Oxaloacetate ⇌ L-aspartate + Prephenate  (cytosol)
   Genes: 984219.3.1829_21.peg or 984219.3.1935_21.peg or 984219.3.2539_16.peg or 984219.3.2811_21.peg or 984219.3.2990_20.peg or 984219.3.495_21.peg or 984219.3.615_21.peg

13. prephenate dehydratase (PPNDH), EC 4.2.1.51
   H+ + Prephenate → CO2 + H2O + keto-phenylpyruvate  (cytosol)
   Genes: 984219.3.3120_10_13.peg

14. L-quinate:NADP+ 3-oxidoreductase (QUI3OR)
   NADP+ + Quinate ⇌ 3-Dehydroquinate + H+ + NADPH  (cytosol)
   Genes: WP_000383488.1

15. Quinate:NAD+ 5-oxidoreductase (QUI5OR)
   NAD+ + Quinate ⇌ 3-Dehydroquinate + H+ + NADH  (cytosol)
   Genes: WP_000383488.1

16. 2-hydroxy-6-ketonona-2,4-dienedioic acid hydrolase (HKNDDH), EC 3.7.1.-
   H2O + 2-Hydroxy-6-oxonona-2,4-diene-1,9-dioate → H+ + 2-Oxopent-4-enoate + Succinate  (cytosol)
   Genes: SEEE4647_RS43715

17. 2-hydroxy-6-ketononotrienedioate hydrolase (HKNTDH), EC 3.7.1.14
   H2O + 2-hydroxy-6-ketononatrienedioate → Fumarate + H+ + 2-Oxopent-4-enoate  (cytosol)
   Genes: SEEE4647_RS43715

18. L-Phenylalanine Carboxy-Lyase (PHYCBOXL), EC 4.1.1.28, 4.1.1.53
   H+ + L-phenylalanine → CO2 + 2-phenylethanamine  (cytosol)
   Genes: SEEE4647_RS26850 or WP_001005548.1

19. Phenethylamine Oxidase (PEAMNO), EC 1.4.3.21, 1.4.3.4, 1.4.3.6
   H2O + O2 + 2-phenylethanamine → Hydrogen peroxide + Ammonium + phenylacetaldehyde  (cytosol)
   Genes: WP_001094307.1

20. L-Phenylalanine ammonia-lyase (PhAL)
   L-phenylalanine ⇌ trans-Cinnamate + Ammonium  (cytosol)
   Genes: SEEE4647_RS43615 or WP_001095241.1

Genes: 984219.3.3120_10_13.peg, 984219.3.3122_10_23.peg, 984219.3.2691.peg, SEEE4647_RS24810, SEEE4647_RS24770, SEEE4647_RS38735, SEEE4647_RS31795, WP_000439826.1, SEEE4647_RS38660, SEEE4647_RS43715, WP_000581213.1, SEEE4647_RS39705, 984219.3.1829_21.peg, 984219.3.1935_21.peg, 984219.3.2539_16.peg, 984219.3.2811_21.peg, 984219.3.2990_20.peg, 984219.3.495_21.peg, 984219.3.615_21.peg, WP_001094307.1, SEEE4647_RS26850, WP_001005548.1, 984219.3.1914_6.peg, SEEE4647_RS43615, WP_001095241.1, WP_000383488.1, SEEE4647_RS41450, SEEE4647_RS38655, WP_000166716.1, SEEE4647_RS36455, WP_000451194.1, 984219.3.1602_1.peg, 984219.3.4465_3.peg